# De Novo Triacylglycerol Biosynthesis TG(21:0/a-17:0/i-20:0) (SMP0035601, PW036503)

Organism: Homo sapiens
Category: Metabolic

## Summary
A triglyceride (TG, triacylglycerol, TAG, or triacylglyceride) is an ester derived from glycerol and three fatty acids. Triglycerides are the main constituents of body fat in humans and other animals, as well as vegetable fat. They are also present in the blood to enable the bidirectional transference of adipose fat and blood glucose from the liver, and are a major component of human skin oils. (Wikipedia) De novo biosynthesis of triglycerides is also known as the phosphatidic acid pathway, and it is mainly associated with the liver and adipose tissue. All membrane-localized enzymes are coloured dark green in the image. First, dihydroxyacetone phosphate (or glycerone phosphate) from glycolysis is used by the cytosolic enzyme glycerol-3-phosphate dehydrogenase [NAD(+)] to synthesize sn-glycerol 3-phosphate. Second, the mitochondrial outer membrane enzyme glycerol-3-phosphate acyltransferase esterifies an acyl-group to the sn-1 position of sn-glycerol 3-phosphate to form 1-acyl-sn-glycerol 3-phosphate (lysophosphatidic acid or LPA). The next three steps are localized to the endoplasmic reticulum membrane. The enzyme 1-acyl-sn-glycerol-3-phosphate acyltransferase converts LPA into phosphatidic acid (1,2-diacyl-sn-glycerol 3-phosphate) by esterifying an acyl-group to the sn-2 position of the glycerol backbone. Next, magnesium-dependent phosphatidate phosphatase catalyzes the conversion of phosphatidic acid into diacylglycerol. Last, the enzyme diacylglycerol O-acyltransferase synthesizes triacylglycerol from diacylglycerol and a fatty acyl-CoA.

## Reactions and transport
1. NADH + Dihydroxyacetone phosphate + Hydrogen Ion => NAD + Glycerol 3-phosphate; catalysed by Glycerol-3-phosphate dehydrogenase [NAD(+)], cytoplasmic (GPD1)
2. Heneicosanoyl-CoA + Glycerol 3-phosphate => Coenzyme A + LPA(21:0/0:0); catalysed by Glycerol-3-phosphate acyltransferase 1, mitochondrial (GPAM)
3. Anteisoheptadecanoyl-CoA + LPA(21:0/0:0) => Coenzyme A + PA(21:0/a-17:0); catalysed by 1-acyl-sn-glycerol-3-phosphate acyltransferase alpha (AGPAT1)
4. Water + PA(21:0/a-17:0) => DG(21:0/a-17:0/0:0) + Phosphate; catalysed by Phosphatidate phosphatase LPIN1 (LPIN1)
5. DG(21:0/a-17:0/0:0) + Isoeicosanoyl-CoA => Coenzyme A + TG(21:0/a-17:0/i-20:0); catalysed by Diacylglycerol O-acyltransferase 1 (DGAT1)

## Linked pathways
Glycolysis via Dihydroxyacetone phosphate

## Proteins
Glycerol-3-phosphate acyltransferase 1, mitochondrial (GPAM, Q9HCL2); Glycerol-3-phosphate dehydrogenase [NAD(+)], cytoplasmic (GPD1, P21695); 1-acyl-sn-glycerol-3-phosphate acyltransferase alpha (AGPAT1, Q99943); Diacylglycerol O-acyltransferase 1 (DGAT1, O75907); Phosphatidate phosphatase LPIN1 (LPIN1, Q14693)

## Metabolites
Anteisoheptadecanoyl-CoA; Coenzyme A; DG(21:0/a-17:0/0:0); Dihydroxyacetone phosphate; Glycerol 3-phosphate; Heneicosanoyl-CoA; Hydrogen Ion; Isoeicosanoyl-CoA; LPA(21:0/0:0); NAD; NADH; PA(21:0/a-17:0); Phosphate; TG(21:0/a-17:0/i-20:0); Water

## References
PMID 18238778, PMID 21873652, PMID 16214399, PMID 8944226, PMID 24549054, PMID 7772607, PMID 14702039, PMID 17974005